One subsystem of . (ModelSEED/MicrobiomeNotebooks), a genome-scale metabolic model of Bifidobacterium catenulatum DSM 16992 = JCM 1194 = LMG 11043: 13 reactions and 2 genes.
The model file names no subsystems; reactions are grouped by the subsystem or pathway that their identifiers have in BiGG, VMH, KEGG or MetaCyc, so a group may be only a fragment of its pathway.

- H2O + D-fructose-1,6-bisphosphate => Phosphate + D-fructose-6-phosphate in the cytosol. D-Fructose-1,6-bisphosphate 1-phosphohydrolase (EC 3.1.3.11), encoded by GMHOLO_08500.
- D-fructose-1,6-bisphosphate <=> Glycerone-phosphate + Glyceraldehyde3-phosphate in the cytosol. D-fructose-1,6-bisphosphate D-glyceraldehyde-3-phosphate-lyase (glycerone-phosphate-forming) (EC 4.1.2.13), encoded by GMHOLO_00270.
- (R)-(homo)3citrate => H2O + cis-(homo)3aconitate in the cytosol. (R)-(homo)3citrate dehydratase (EC 4.2.1.114), no gene assigned.
- cis-(homo)3aconitate + H2O => (-)threo-iso(homo)3citrate in the cytosol. cis-(homo)3aconitate hydrolase (EC 4.2.1.114), no gene assigned.
- H2O + Acetyl-CoA + 2-Oxoadipate => (R)-(homo)2citrate + CoA + H+ in the cytosol. rxn11858 (EC 4.1.3.-), no gene assigned.
- (R)-(homo)2citrate => H2O + cis-(homo)2aconitate in the cytosol. (R)-(homo)2citrate dehydratase (EC 4.2.1.114), no gene assigned.
- cis-(homo)2aconitate + H2O => (-)threo-iso(homo)2citrate in the cytosol. cis-(homo)2aconitate hydrolase (EC 4.2.1.114), no gene assigned.
- ATP + L-Threonine + 7-mercaptoheptanoic acid => ADP + Phosphate + H+ + 7-mercaptoheptanoylthreonine in the cytosol. 7-mercaptoheptanoylthreonine synthase, no gene assigned.
- 7-mercaptoheptanoylthreonine + ATP => ADP + HTP in the cytosol. coenzyme b synthatse (EC 2.7.1.-), no gene assigned.
- 7,8-didemethyl-8-hydroxy-5-deazariboflavin + lactyl-(2)-diphospho-(5')-guanosine => H+ + GMP + 10-[(2S,3S,4R)-5-{[(1S)-1-carboxylatoethyl phosphonato]oxy}-2,3,4-trihydroxypentyl]-8-hydroxy- 2,4-dioxo-2H,3H,4H,10H-pyrimido[4,5-b]quinolin-3-ide in the cytosol. (2S)-lactyl-2-diphospho-5'-guanosine:7,8-didemethyl-8-hydroxy-5-deazariboflavin lactylphosphotransferase (EC 2.7.8.28), no gene assigned.
- 10-[(2S,3S,4R)-5-{[(1S)-1-carboxylatoethyl phosphonato]oxy}-2,3,4-trihydroxypentyl]-8-hydroxy- 2,4-dioxo-2H,3H,4H,10H-pyrimido[4,5-b]quinolin-3-ide + L-Glutamate + GTP => Coenzyme F420-1 + Phosphate + GDP + H+ in the cytosol. L-glutamate:coenzyme F420-0 ligase (GDP-forming) (EC 6.3.2.31), no gene assigned.
- L-Glutamate + GTP + Coenzyme F420-1 => Phosphate + GDP + H+ + Coenzyme F420 in the cytosol. L-glutamate:coenzyme F420-1 ligase (GDP-forming) (EC 6.3.2.34), no gene assigned.
- Coenzyme F420 + ATP + L-Glutamate => ADP + Phosphate + H+ + 5-O-({[(2S)-1-{[(1S)-1-carboxylato-4-{[(1S)-1-carboxylato-4-{[(1S)-1,3-dicarboxylatopropyl]amino}-4-oxobutyl]amino}-4-oxobutyl]amino}-1-oxopropan-2-yl]oxy}phosphinato)-1-deoxy-1-(8-hydroxy-2,4-dioxo-2H-pyrimido[4,5-b]quinolin-3-id-10(4H)-yl)-D-ribitol in the cytosol. L-glutamate:coenzyme gamma-F420-2 (ADP-forming) (EC 6.3.2.32), no gene assigned.

Subsystem: Methane metabolism